AGORA2 Enterococcus faecalis TX4000: Squalene and cholesterol synthesis
Organism: Enterococcus faecalis TX4000
7 reactions and 14 genes.

- Farnesyl diphosphate <=> alpha-Farnesene + Diphosphate in the cytosol. (2E,6E)-farnesyl-diphosphate diphosphate-lyase(alpha-farnesene-forming), encoded by WP_002357582.1 or HMPREF9496_RS11865.
- 2 proton + Hydroxymethylglutaryl-CoA + 2 Nicotinamide adenine dinucleotide - reduced => Coenzyme A + (R)-mevalonate + 2 Nicotinamide adenine dinucleotide in the cytosol. Hydroxymethylglutaryl CoA reductase (ir) (EC 1.1.1.88), encoded by HMPREF9496_RS0103095.
- ATP + (R)-mevalonate => (R)-5-phosphonatomevalonate(3-) + ADP + proton in the cytosol. Mevalonate Kinase (ATP) Cytosol, encoded by (HMPREF9496_RS09435 or WP_002385044.1) or (HMPREF9496_RS12610 or WP_002384693.1).
- (R)-5-phosphonatomevalonate(3-) + ATP => (R)-5-Diphosphomevalonate + ADP in the cytosol. Phosphomevalonate Kinase, Cytosol, encoded by HMPREF9496_RS09425 or WP_002355777.1.
- (R)-5-Diphosphomevalonate + ATP => ADP + Carbon dioxide + Isopentenyl diphosphate + hydrogenphosphate in the cytosol. Diphosphomevalonate Decarboxylase, Cytosol, encoded by HMPREF9496_RS09430 or WP_002355778.1.
- Isopentenyl diphosphate <=> Dimethylallyl diphosphate in the cytosol. Isopentenyl-Diphosphate D-Isomerase (EC 5.3.3.2), encoded by HMPREF9496_RS09420.
- Coenzyme A + proton + Hydroxymethylglutaryl-CoA <=> Acetoacetyl-CoA + Acetyl-CoA + Water in the cytosol. Hydroxymethylglutaryl CoA synthase (EC 2.3.3.10), encoded by WP_002388075.1 or HMPREF9496_RS08720.